Glutamate metabolism in Bacteroides sp. 3_1_19
Subsystem of AGORA 1.03 Bacteroides sp. 3_1_19, a genome-scale metabolic model of Bacteroides sp. 3_1_19. It holds 10 reactions and 12 genes.

reaction | equation | compartment | EC | gene rule | PMID
glutamate racemase | D-Glutamate <=> L-glutamate(1-) | cytosol | 5.1.1.3 | 469592.4.peg.587 | -
Glutamine Synthetase | ATP + L-glutamate(1-) + Ammonium => ADP + L-glutamine + H+ + phosphate | cytosol | 6.3.1.2 | 469592.4.peg.1784 or 469592.4.peg.3602 or 469592.4.peg.662 or 469592.4.peg.785 | -
glutaminase | L-glutamine + H2O => L-glutamate(1-) + Ammonium | cytosol | 1.4.1.13, 1.4.7.1, 3.5.1.2 | 469592.4.peg.1623 | -
Glutamate Decarboxylase | L-glutamate(1-) + H+ => 4-Aminobutanoate + CO2 | cytosol | 4.1.1.15 | 469592.4.peg.1624 | -
glutamate dehydrogenase (NAD) | L-glutamate(1-) + H2O + NAD+ => 2-Oxoglutarate + H+ + NADH + Ammonium | cytosol | 1.4.1.2, 1.4.1.3, 1.4.1.4 | 469592.4.peg.694 or 469592.4.peg.699 | -
glutamate dehydrogenase (NADP) | L-glutamate(1-) + H2O + NADP+ <=> 2-Oxoglutarate + H+ + NADPH + Ammonium | cytosol | 1.4.1.13, 1.4.1.3, 1.4.1.4 | 469592.4.peg.694 or 469592.4.peg.699 | -
L-Glutamate:NADP+ oxidoreductase (transaminating) | 2 L-glutamate(1-) + NADP+ <=> 2-Oxoglutarate + L-glutamine + H+ + NADPH | cytosol | - | 469592.4.peg.3607 and 469592.4.peg.3608 | -
glutamate synthase (NADPH) | 2-Oxoglutarate + L-glutamine + H+ + NADPH => 2 L-glutamate(1-) + NADP+ | cytosol | 1.4.1.13 | 469592.4.peg.3607 and 469592.4.peg.3608 | -
1-pyrroline-5-carboxylate dehydrogenase | 1-Pyrroline-5-carboxylate + 2 H2O + NAD+ => L-glutamate(1-) + H+ + NADH | cytosol | 1.2.1.88, 1.5.1.12 | 469592.4.peg.2097 | -
1-pyrroline-5-carboxylate dehydrogenase | L-Glutamate 5-semialdehyde + H2O + NAD+ => L-glutamate(1-) + 2 H+ + NADH | cytosol | 1.2.1.88, 1.5.1.12 | 469592.4.peg.2097 | -